GCF_002221705.2 (pascalaldo/bigg_models_data): Stickland Reaction
Organism: an organism or community that the file does not name
3 reactions and 3 genes.
The model file names no subsystems; reactions are grouped by the subsystem or pathway that their identifiers have in BiGG, VMH, KEGG or MetaCyc, so a group may be only a fragment of its pathway.

reaction | equation | compartment | EC | gene rule | PMID
ALATA_D: D-alanine transaminase | 2-Oxoglutarate + D-Alanine ⇌ D-Glutamate + Pyruvate | cytosol | 2.6.1.21 | CLOINNGCF_002221705_21195 or CLOINNGCF_002221705_21280 | -
OIVD2E | (S)-3-Methyl-2-oxopentanoate + Coenzyme A + 4 H+ + Nicotinamide adenine dinucleotide → CO2 + 2-methylbutanoyl-CoA + Nicotinamide adenine dinucleotide - reduced | cytosol | - | - | -
SR5 | Glycine betaine + Phosphate + Reduced thioredoxin + H+ → Acetyl phosphate + H2O + Trimethylamine + Oxidized thioredoxin | cytosol | - | CLOINNGCF_002221705_13795 | -

Genes: CLOINNGCF_002221705_21195, CLOINNGCF_002221705_21280, CLOINNGCF_002221705_13795